# Lysine degradation - Burkholderia sp. JP2-270
KEGG pathway burk00310
Organism: Burkholderia sp. JP2-270 (Prokaryotes > Bacteria > Betaproteobacteria > Burkholderia)
The steps and any description are KEGG's general ones. This genome's genes are matched to them by orthology.
Class: Metabolism > Amino acid metabolism

## Reactions
5-Oxopentanoate <=> Glutarate. 5-Oxopentanoate + NAD+ + H2O <=> Glutarate + NADH + H+ (R02401, EC 1.2.1.20). Catalysed by succinate-semialdehyde dehydrogenase / glutarate-semialdehyde dehydrogenase: DM992_11095, DM992_17955, DM992_18075, DM992_24470, DM992_34195, DM992_34310, DM992_40130.
Glutarate => Glutaryl-CoA. Glutarate + Succinyl-CoA <=> Glutaryl-CoA + Succinate (R13035, EC 2.8.3.-). Catalysed by glutaryl-CoA transferase: DM992_14460.
Glutaryl-CoA => Crotonoyl-CoA. Glutaryl-CoA + Electron-transferring flavoprotein <=> Crotonoyl-CoA + Reduced electron-transferring flavoprotein + CO2 (R02488, EC 1.3.8.6). Catalysed by glutaryl-CoA dehydrogenase: DM992_17540, DM992_25005.
Crotonoyl-CoA => (S)-3-Hydroxybutanoyl-CoA. (S)-3-Hydroxybutanoyl-CoA <=> Crotonoyl-CoA + H2O (R03026, EC 4.2.1.17). Catalysed by enoyl-CoA hydratase: DM992_01340.
Acetoacetyl-CoA => Acetyl-CoA. 2 Acetyl-CoA <=> CoA + Acetoacetyl-CoA (R00238, EC 2.3.1.9). Catalysed by acetyl-CoA C-acetyltransferase: DM992_06085, DM992_11010, DM992_11065, DM992_11695, DM992_11725, DM992_13990, DM992_32545, DM992_32575, DM992_35340, DM992_36795.
L-Lysine <=> D-Lysine (R00460, EC 5.1.1.10). Catalysed by amino-acid racemase: DM992_09515.
D-Lysine <=> 6-Amino-2-oxohexanoate (R13034). Catalysed by D-lysine oxidase: DM992_22810, DM992_17360.
Delta1-Piperideine-2-carboxylate => L-Pipecolate. L-Pipecolate + NADP+ <=> Delta1-Piperideine-2-carboxylate + NADPH + H+ (R02203, EC 1.5.1.1, 1.5.1.21). Catalysed by delta1-piperideine-2-carboxylate reductase: DM992_19550; 1-piperideine-2-carboxylate/1-pyrroline-2-carboxylate reductase [NAD(P)H]: DM992_18470.
L-2-Aminoadipate 6-semialdehyde <=> L-2-Aminoadipate (R13037). Catalysed by L-aminoadipate-semialdehyde dehydrogenase: DM992_23975.
(R)-2-Hydroxyglutarate <=> 2-Oxoglutarate (R13036, EC 1.1.-.-). Catalysed by (R)-2-hydroxyglutarate dehydrogenase: DM992_35020.
[Dihydrolipoyllysine-residue succinyltransferase] S-glutaryldihydrolipoyllysine => Glutaryl-CoA. Glutaryl-CoA + Enzyme N6-(dihydrolipoyl)lysine <=> CoA + [Dihydrolipoyllysine-residue succinyltransferase] S-glutaryldihydrolipoyllysine (R02571, EC 2.3.1.61). Catalysed by 2-oxoglutarate dehydrogenase E2 component (dihydrolipoamide succinyltransferase): DM992_13655.
Enzyme N6-(dihydrolipoyl)lysine => Enzyme N6-(lipoyl)lysine. Enzyme N6-(dihydrolipoyl)lysine + NAD+ <=> Enzyme N6-(lipoyl)lysine + NADH + H+ (R07618, EC 1.8.1.4). Catalysed by dihydrolipoyl dehydrogenase: lpdA (DM992_09560), lpdA (DM992_13650), lpdA (DM992_15360).
D-Lysine <=> 6-Amino-2-oxohexanoate. D-Lysine + 2-Oxo acid <=> 6-Amino-2-oxohexanoate + D-Amino acid (R02851, EC 2.6.1.21). Catalysed by D-alanine transaminase: DM992_05390.
Delta1-Piperideine-2-carboxylate => L-Pipecolate. L-Pipecolate + NAD+ <=> Delta1-Piperideine-2-carboxylate + NADH + H+ (R02201, EC 1.5.1.1). Catalysed by 1-piperideine-2-carboxylate/1-pyrroline-2-carboxylate reductase [NAD(P)H]: DM992_18470.
4-Trimethylammoniobutanal => 4-Trimethylammoniobutanoate. 4-Trimethylammoniobutanal + NAD+ + H2O <=> 4-Trimethylammoniobutanoate + NADH + H+ (R03283, EC 1.2.1.3). Catalysed by aldehyde dehydrogenase (NAD+): DM992_08030, DM992_11930, DM992_33150, DM992_34100, DM992_34820.
4-Trimethylammoniobutanoate => Carnitine. 4-Trimethylammoniobutanoate + 2-Oxoglutarate + Oxygen <=> Carnitine + Succinate + CO2 (R02397, EC 1.14.11.1). Catalysed by gamma-butyrobetaine dioxygenase: DM992_22875.
